yl_cyto_manipulated (erik40021/Modeling_iGEM): Sphingolipid Metabolism
Organism: an organism or community that the file does not name
30 reactions.

1. mannose inositol P 2 ceramide synthase ceramide 1 24C yeast specific (MIP2CS124_SC)
   0.01 phosphatidyl 1D myo inositol yeast specific + 0.01 mannose inositol phosphorylceramide ceramide 1 24C yeast specific <-> 0.01 1 2 Diacylglycerol yeast specific + 0.01 mannose inositol P 2 ceramide ceramide 1 24C yeast specific  (cytoplasm)

2. mannose inositol P 2 ceramide synthase ceramide 1 26C yeast specific (MIP2CS126_SC)
   0.01 phosphatidyl 1D myo inositol yeast specific + 0.01 mannose inositol phosphorylceramide ceramide 1 26C yeast specific <-> 0.01 1 2 Diacylglycerol yeast specific + 0.01 mannose inositol P 2 ceramide ceramide 1 26C yeast specific  (cytoplasm)

3. mannose inositol P 2 ceramide synthase ceramide 2 24C yeast specific (MIP2CS226_SC)
   0.01 phosphatidyl 1D myo inositol yeast specific + 0.01 mannose inositol phosphorylceramide ceramide 2 26C yeast specific <-> 0.01 1 2 Diacylglycerol yeast specific + 0.01 mannose inositol P 2 ceramide ceramide 2 26C yeast specific  (cytoplasm)

4. mannose inositol P 2 ceramide synthase ceramide 3 24C yeast specific (MIP2CS324_SC)
   0.01 phosphatidyl 1D myo inositol yeast specific + 0.01 mannose inositol phosphorylceramide ceramide 3 24C yeast specific <-> 0.01 1 2 Diacylglycerol yeast specific + 0.01 mannose inositol P 2 ceramide ceramide 3 24C yeast specific  (cytoplasm)

5. mannose inositol P 2 ceramide synthase ceramide 3 26C yeast specific (MIP2CS326_SC)
   0.01 phosphatidyl 1D myo inositol yeast specific + 0.01 mannose inositol phosphorylceramide ceramide 3 26C <-> 0.01 1 2 Diacylglycerol yeast specific + 0.01 mannose inositol P 2 ceramide ceramide 3 26C yeast specific  (cytoplasm)

6. serine C palmitoyltransferase (SERPT), EC 2.3.1.50
   H + L_Serine + Palmitoyl CoA n C160CoA -> CO2 + 3_Dehydrosphinganine + Coenzyme_A  (cytoplasm)

7. 3 Dehydrosphinganine reductase (3DSPHR), EC 1.1.1.102
   H + Nicotinamide adenine dinucleotide phosphate reduced + 3_Dehydrosphinganine -> NADP+ + Sphinganine  (cytoplasm)

8. Ceramide 1 synthase 24C (CERS124)
   Sphinganine + tetracosanoyl CoA n C240CoA -> H + Coenzyme_A + Ceramide 1 Sphinganinen C240  (cytoplasm)

9. Ceramide 1 hydroxylase 24C (CERH124)
   H + Nicotinamide adenine dinucleotide phosphate reduced + O2 + Ceramide 1 Sphinganinen C240 -> H2O + NADP+ + Ceramide 2 Phytosphingosinen C240  (cytoplasm)

10. Ceramide 3 synthase 24C (CERS324)
   H + Nicotinamide adenine dinucleotide phosphate reduced + O2 + Ceramide 2 Phytosphingosinen C240 -> H2O + NADP+ + Ceramide 3 Phytosphingosinen C240OH  (cytoplasm)

11. Inositol phosphorylceramide synthase ceramide 3 24C yeast specific (IPCS324_SC)
   0.01 phosphatidyl 1D myo inositol yeast specific + Ceramide 3 Phytosphingosinen C240OH -> 0.01 1 2 Diacylglycerol yeast specific + 0.01 Inositol phosphorylceramide ceramide 3 24C yeast specific  (cytoplasm)

12. Inositol phosphorylceramide synthase ceramide 2 24C yeast specific (IPCS224_SC)
   0.01 phosphatidyl 1D myo inositol yeast specific + Ceramide 2 Phytosphingosinen C240 -> 0.01 1 2 Diacylglycerol yeast specific + 0.01 Inositol phosphorylceramide ceramide 2 24C yeast specific  (cytoplasm)

13. Ceramide 2 synthase 24C (CERS2_24)
   H + Nicotinamide adenine dinucleotide phosphate reduced + O2 + Ceramide 1 Sphinganinen C240 -> H2O + NADP+ + Ceramide 2 Sphinganinen C240OH  (cytoplasm)

14. Inositol phosphorylceramide synthase ceramide 1 24C yeast specific (IPCS124_SC)
   0.01 phosphatidyl 1D myo inositol yeast specific + Ceramide 1 Sphinganinen C240 -> 0.01 1 2 Diacylglycerol yeast specific + 0.01 Inositol phosphorylceramide ceramide 1 24C yeast specific  (cytoplasm)

15. Ceramide 1 synthase 26C (CERS126)
   Sphinganine + Hexacosanoyl CoA n C260CoA -> H + Coenzyme_A + Ceramide 1 Sphinganinen C260  (cytoplasm)

16. Ceramide 1 hydroxylase 26C (CERH126)
   H + Nicotinamide adenine dinucleotide phosphate reduced + O2 + Ceramide 1 Sphinganinen C260 -> H2O + NADP+ + Ceramide 2 Phytosphingosinen C260  (cytoplasm)

17. Ceramide 3 synthase 26C (CERS326)
   H + Nicotinamide adenine dinucleotide phosphate reduced + O2 + Ceramide 2 Phytosphingosinen C260 -> H2O + NADP+ + Ceramide 3 Phytosphingosinen C260OH  (cytoplasm)

18. Inositol phosphorylceramide synthase ceramide 3 26C yeast specific (IPCS326_SC)
   0.01 phosphatidyl 1D myo inositol yeast specific + Ceramide 3 Phytosphingosinen C260OH -> 0.01 1 2 Diacylglycerol yeast specific + 0.01 Inositol phosphorylceramide ceramide 3 26C yeast specific  (cytoplasm)

19. Inositol phosphoryceramide synthase ceramide 2 26C yeast specific (IPCS226_SC)
   0.01 phosphatidyl 1D myo inositol yeast specific + Ceramide 2 Phytosphingosinen C260 -> 0.01 1 2 Diacylglycerol yeast specific + 0.01 Inositol phosphorylceramide ceramide 2 26C yeast specific  (cytoplasm)

20. Ceramide 2 synthase 26C (CERS2_26)
   H + Nicotinamide adenine dinucleotide phosphate reduced + O2 + Ceramide 1 Sphinganinen C260 -> H2O + NADP+ + Ceramide 2 Sphinganinen C260OH  (cytoplasm)

21. Inositol phosphorylceramide synthase ceramide 1 26C yeast specific (IPCS126_SC)
   0.01 phosphatidyl 1D myo inositol yeast specific + Ceramide 1 Sphinganinen C260 -> 0.01 1 2 Diacylglycerol yeast specific + 0.01 Inositol phosphorylceramide ceramide 1 26C yeast specific  (cytoplasm)

22. Phytosphingosine synthesis (PSPHS), EC 1.14.13.169
   H + Nicotinamide adenine dinucleotide phosphate reduced + O2 + Sphinganine -> H2O + NADP+ + Phytosphingosine  (cytoplasm)

23. Ceramide 2 synthase 24C (CERS224)
   tetracosanoyl CoA n C240CoA + Phytosphingosine -> H + Coenzyme_A + Ceramide 2 Phytosphingosinen C240  (cytoplasm)

24. Ceramide 2 synthase 26C (CERS226)
   Hexacosanoyl CoA n C260CoA + Phytosphingosine -> H + Coenzyme_A + Ceramide 2 Phytosphingosinen C260  (cytoplasm)

25. sphingolipid long chain base kinase phytosphingosine (SLCBK2), EC 2.7.1.91
   ATP + Phytosphingosine -> H + ADP + Phytosphingosine 1 phosphate  (cytoplasm)

26. phytosphingosine phosphate lyase (PSPHPL), EC 4.1.2.27
   Phytosphingosine 1 phosphate -> Ethanolamine_phosphate + 2 Hydroxy hexadecanal  (cytoplasm)

27. sphingoid base phosphate phosphatase phytosphingosine 1 phosphate (SBPP2), EC 3.1.3
   H2O + Phytosphingosine 1 phosphate -> Phosphate + Phytosphingosine  (cytoplasm)

28. sphingolipid long chain base kinase sphinganine (SLCBK1), EC 2.7.1.91
   ATP + Sphinganine -> H + ADP + Sphinganine 1 phosphate  (cytoplasm)

29. sphingoid base phosphate phosphatase sphinganine 1 phosphatase (SBPP1), EC 3.1.3, 3.1.3.-, 3.1.3.4
   H2O + Sphinganine 1 phosphate -> Phosphate + Sphinganine  (cytoplasm)

30. sphinganine phosphate lyase (SPHPL), EC 4.1.2.27
   Sphinganine 1 phosphate -> Ethanolamine_phosphate + Hexadecanal n C160  (cytoplasm)